Sphingolipid metabolism - Cutibacterium acnes 6609
KEGG pathway pcn00600
Organism: Cutibacterium acnes 6609 (Prokaryotes > Bacteria > Actinomycetota > Cutibacterium)
Derived from the reference map by orthology, which does not show that the pathway is active here.
Class: Metabolism > Lipid metabolism

Reactions
  Digalactosylceramide => Galactosylceramide. Digalactosylceramide + H2O <=> Galactosylceramide + D-Galactose (R04019, EC 3.2.1.22). Catalysed by alpha-galactosidase: TIB1ST10_10455.
  Lactosylceramide => Glucosylceramide. Lactosylceramide + H2O <=> Glucosylceramide + D-Galactose (R03355, EC 3.2.1.23). Catalysed by beta-galactosidase: TIB1ST10_08735.
  Gangliotriaosylceramide-II3 sulfate => Lactosylceramide sulfate. Gangliotriaosylceramide-II3 sulfate + H2O <=> Lactosylceramide sulfate + N-Acetyl-D-galactosamine (R12963, EC 3.2.1.52). Catalysed by hexosaminidase: TIB1ST10_00320.
  GM4 => Galactosylceramide. Galactosylceramide + N-Acetylneuraminate <=> GM4 + H2O (R04018, EC 3.2.1.18). Catalysed by sialidase-1: TIB1ST10_03520, TIB1ST10_08010.
  Globoside => alpha-D-Galactosyl-(1->4)-beta-D-galactosyl-(1->4)-beta-D-glucosyl-(1<->1)-ceramide. alpha-D-Galactosyl-(1->4)-beta-D-galactosyl-(1->4)-beta-D-glucosyl-(1<->1)-ceramide + N-Acetyl-D-galactosamine <=> Globoside + H2O (R04184, EC 3.2.1.52). Catalysed by hexosaminidase: TIB1ST10_00320.
  alpha-D-Galactosyl-(1->4)-beta-D-galactosyl-(1->4)-beta-D-glucosyl-(1<->1)-ceramide => Lactosylceramide. alpha-D-Galactosyl-(1->4)-beta-D-galactosyl-(1->4)-beta-D-glucosyl-(1<->1)-ceramide + H2O <=> D-Galactose + Lactosylceramide (R03618, EC 3.2.1.22). Catalysed by alpha-galactosidase: TIB1ST10_10455.
  N-Acetyl-D-galactosaminyl-(N-acetylneuraminyl)-D-galactosyl-D-glucosylceramide => GM3. N-Acetyl-D-galactosaminyl-(N-acetylneuraminyl)-D-galactosyl-D-glucosylceramide + H2O <=> GM3 + N-Acetyl-D-galactosamine (R04586, EC 3.2.1.52). Catalysed by hexosaminidase: TIB1ST10_00320.
  GM3 => Lactosylceramide. Lactosylceramide + N-Acetylneuraminate <=> GM3 + H2O (R03491, EC 3.2.1.18). Catalysed by sialidase-1: TIB1ST10_03520, TIB1ST10_08010.
  GA2 => Lactosylceramide. GA2 + H2O <=> Lactosylceramide + N-Acetyl-D-galactosamine (R03492, EC 3.2.1.52). Catalysed by hexosaminidase: TIB1ST10_00320.

Other genes on the map
  TIB1ST10_03525: sialidase
